Primary amine metabolism in Salmonella enterica subsp enterica serovar Agona str 62 H 72
Subsystem of AGORA2 Salmonella enterica subsp enterica serovar Agona str 62 H 72, a genome-scale metabolic model of Salmonella enterica subsp enterica serovar Agona str 62 H 72, version 2.01. It holds 3 reactions and 3 genes.

1. Octopamine hydro-lyase (deaminating) (OPMNHL)
   p-Hydroxyphenylethanolamine <-> (4-hydroxyphenyl)acetaldehyde + Ammonium  (cytosol)
   Genes: WP_001530644.1 or SA62_RS28230

2. NADH:trimethylamine-N-oxide oxidoreductase, irreversible (FTMAORi)
   Flavin adenine dinucleotide oxidized + Water + trimethylamine -> Flavin adenine dinucleotide reduced + proton + Trimethylamine N-oxide  (cytosol)
   Genes: SA62_RS21350

3. NADH:trimethylamine-N-oxide oxidorductase, irreversible (NTMAORi)
   2 proton + Nicotinamide adenine dinucleotide - reduced + Trimethylamine N-oxide -> Water + Nicotinamide adenine dinucleotide + trimethylamine  (cytosol)
   Genes: SA62_RS21350

Genes: SA62_RS21350, WP_001530644.1, SA62_RS28230